One subsystem of EL (cumbof/muODE), a genome-scale metabolic model of an organism or community that the file does not name: 5 reactions and 7 genes.

reaction | equation | compartment | EC | gene rule | PMID
1-Deoxy-D-xylulose-5-phosphate pyruvate-lyase (carboxylating) | Pyruvate + H+ + Glyceraldehyde3-phosphate => CO2 + 1-deoxy-D-xylulose5-phosphate | cytosol | 2.2.1.7 | CP001726_1_2533 | -
thiazole synthase | 1-deoxy-D-xylulose5-phosphate + C-terminal Gly-NH-CH(2)-C(O)SH residue + Iminoglycine => 2 H2O + (2R,5Z)-4-methyl-5-[2-(phosphonatooxy)ethylidene]-2,5-dihydro-1,3-thiazole-2-carboxylate + C-terminal Gly-Gly residue | cytosol | 2.8.1.10 | CP001726_1_1743 | -
2-iminoacetate synthase | NADPH + S-Adenosyl-L-methionine + L-Tyrosine => H+ + NADP + L-Methionine + 5'-Deoxyadenosine + Iminoglycine + p-Cresol | cytosol | 4.1.99.19 | CP001726_1_1742 | -
RXN-9787 | L-Cysteine + a [ThiI sulfur-carrier protein]-L-cysteine => L-Alanine + a ThiI persulfide | cytosol | 2.8.1.7 | CP001726_1_1345 or CP001726_1_2086 or CP001726_1_2270 or CP001726_1_619 | -
RXN-9788 | 2 Reducedferredoxin + a ThiI persulfide + Adenylated-ThiS-Proteins => AMP + 2 Oxidizedferredoxin + a [ThiI sulfur-carrier protein]-L-cysteine + C-terminal Gly-NH-CH(2)-C(O)SH residue | cytosol | 2.8.1.7 | CP001726_1_1345 or CP001726_1_2086 or CP001726_1_2270 or CP001726_1_619 | -

Subsystem: thiazole component of thiamine diphosphate biosynthesis I